KBase model GCF_000265385.1: Fructose and mannose metabolism
Organism: Aequorivita sublithincola DSM 14238
4 reactions and 4 genes.
The model file names no subsystems; reactions are grouped by the subsystem or pathway that their identifiers have in BiGG, VMH, KEGG or MetaCyc, so a group may be only a fragment of its pathway.

1. D-Fructose 1-phosphate D-glyceraldehyde-3-phosphate-lyase (rxn01870_c0), EC 4.1.2.13
   D-fructose-1-phosphate <-> Glycerone-phosphate + D-Glyceraldehyde  (cytosol)
   Genes: AEQSU_RS02575

2. D-Glucitol:NAD+ 2-oxidoreductase (rxn00634_c0), EC 1.1.1.124, 1.1.1.138, 1.1.1.14
   NAD + Sorbitol <-> NADH + H+ + D-Fructose  (cytosol)
   Genes: AEQSU_RS05935

3. D-Mannose 6-phosphate 1,6-phosphomutase (rxn01329_c0), EC 5.4.2.8
   D-mannose-6-phosphate <-> D-Mannose1-phosphate  (cytosol)
   Genes: AEQSU_RS14595

4. GDP:D-mannose-1-phosphate guanylyltransferase (rxn00640_c0), EC 2.7.7.22
   GDP + D-Mannose1-phosphate <-> Phosphate + GDP-mannose  (cytosol)
   Genes: AEQSU_RS08560

Genes: AEQSU_RS02575, AEQSU_RS08560, AEQSU_RS05935, AEQSU_RS14595